iHol (Cecilio8422/iHol_GSMM): Glycerolipid synthesis
Organism: an organism or community that the file does not name
10 reactions and 2 genes.

1. S-Adenosylmethionine decarboxylase proenzyme (PE170cyc)
   S-Adenosyl-L-methionine + pe160161 → H+ + pe170cyc  (boundary)
   Genes: unknown gene

2. S-Adenosylmethionine decarboxylase proenzyme (PE190cyc)
   S-Adenosyl-L-methionine + pe180181 → H+ + pe190cyc  (boundary)
   Genes: unknown gene

3. Phosphatidylglycerol synthase (n-C16:0 16:1)
   CDP-pa160161 + Glycerol 3-phosphate → CMP + H+ + pgp160161  (boundary)
   Genes: RBRH_02820

4. phosphatidylglycerol phosphate phosphatase (n-C16:0 16:1)
   H2O + pgp160161 → pg160161 + Phosphate  (boundary)
   Genes: RBRH_03197

5. S-Adenosylmethionine decarboxylase proenzyme (pg170cyc)
   S-Adenosyl-L-methionine + pg160161 → H+ + pg170cyc  (boundary)
   Genes: unknown gene

6. Phosphatidylglycerol synthase (n-C18:0 18:1)
   CDP-pa180181 + Glycerol 3-phosphate → CMP + H+ + pgp180181  (boundary)
   Genes: RBRH_02820

7. phosphatidylglycerol phosphate phosphatase (n-C18:0 18:1)
   H2O + pgp180181 → pg180181 + Phosphate  (boundary)
   Genes: RBRH_03197

8. S-Adenosylmethionine decarboxylase proenzyme (PG190cyc)
   S-Adenosyl-L-methionine + pg180181 → H+ + pg190cyc  (boundary)
   Genes: unknown gene

9. S-adenosylmethionine decarboxylase proenzyme
   S-Adenosyl-L-methionine + 2 clpn160161 → clpn170cyc + 2 H+  (boundary)
   Genes: unknown gene

10. Cyclopropanation Cardiolipin(n-C19cyc)
   S-Adenosyl-L-methionine + 2 clpn180181 → clpn190cyc + 2 H+  (boundary)
   Genes: unknown gene

Genes: RBRH_03197, RBRH_02820